Reactions with no subsystem in Listeria monocytogenes serotype 7
Subsystem of Listeria_monocytogenes_serotype_7_SLCC_2482 (opencobra/cobratoolbox), a genome-scale metabolic model of Listeria monocytogenes serotype 7. It holds 1 reaction.

reaction | equation | compartment | EC | gene rule | PMID
biomass205 | 37.16 H2O + 0.0079397 NADP+ + 0.0079397 acyl carrier protein + 0.0079397 CoA + 0.0079397 Thiamine diphosphate + 0.0079397 S-Adenosyl-L-methionine + 41.2914 ATP + 0.0079397 NAD+ + 0.042403 GTP + 0.26101 L-glutamate(1-) + 0.26101 L-glutamine + 0.013437 dTTP + 0.026124 CTP + 0.013437 dATP + 0.013437 dCTP + 0.013437 dGTP + 0.0079397 Adenosylcobalamin + 0.14833 L-aspartate(1-) + 0.0079397 Putrescine + 0.0079397 10-Formyltetrahydrofolate + 0.0079397 5,6,7,8-Tetrahydrofolate + 0.26756 L-alanine + 0.40933 Glycine + 0.081948 L-histidine + 0.34746 L-leucine + 0.18684 L-threonine + 0.0079397 2-Demethylmenaquinone 8 + 0.0079397 Menaquinone 8 + 0.056954 L-cysteine + 0.1934 L-argininium(1+) + 0.14833 L-asparagine + 0.0079397 calcium(2+) + 0.0079397 potassium + 0.0085871 Phosphatidylglycerol (dioctadecanoyl, n-C18:0) + 0.0085871 cardiolipin (tetraoctadecanoyl, n-C18:0) + 0.0085871 Phosphatidylglycerol (14-methyl-hexadecanoyl, anteiso-C17) + 0.0085871 cardiolipin (14-methyl-hexadecanoyl, anteiso-C17) + 0.0085871 Phosphatidylglycerol (15-methyl-hexadecanoyl, iso-C17) + 0.0085871 cardiolipin (15-methyl-hexadecanoyl, iso-C17) + 0.0079397 Co2+ + 0.028225 UTP + 0.0079397 Ubiquinone-8 + 0.0079397 Cu2+ + 0.0079397 FAD + 0.3237 L-lysinium(1+) + 0.0079397 Fe2+ + 0.0079397 Protoheme + 0.0079397 Fe3+ + 0.21675 L-serine + 0.1135 L-methionine + 0.0079397 Reduced glutathione + 0.17619 L-phenylalanine + 0.16103 L-proline + 0.11104 L-tyrosine + 0.27043 L-isoleucine + 0.0018061 Undecaprenyl diphosphate + 0.0079397 5-Methyltetrahydrofolate + 0.0079397 magnesium + 0.0079397 Mn2+ + 0.0018061 Peptidoglycan polymer (n subunits) + 0.0079397 Pyridoxal 5'-phosphate + 0.0085871 phosphatidylethanolamine (dioctadecanoyl, n-C18:0) + 0.0085871 Phosphatidylethanolamine (14-methyl-hexadecanoyl, anteiso-C17) + 0.0085871 Phosphatidylethanolamine (15-methyl-hexadecanoyl, iso-C17) + 0.0079397 Riboflavin + 0.0079397 Siroheme + 0.0079397 sulfate + 0.0079397 Spermidine + 0.0018061 Stearoyllipoteichoic acid (n=24), linked, unsubstituted + 0.0018061 Anteisoheptadecanoyllipoteichoic acid (n=24), linked, unsubstituted + 0.0018061 Isoheptadecanoyllipoteichoic acid (n=24), linked, unsubstituted + 0.0018061 Stearoyllipoteichoic acid (n=24), linked, glucose substituted + 0.0018061 Anteisoheptadecanoyllipoteichoic acid (n=24), linked, glucose substituted + 0.0018061 Isoheptadecanoyllipoteichoic acid (n=24), linked, glucose substituted + 0.0018061 Stearoyllipoteichoic acid (n=24), linked, D-alanine substituted + 0.0018061 Anteisoheptadecanoyllipoteichoic acid (n=24), linked, D-alanine substituted + 0.0018061 Isoheptadecanoyllipoteichoic acid (n=24), linked, D-alanine substituted + 0.0018061 minor teichoic acid (acetylgalactosamine glucose phosphate, n=30) + 0.0018061 Stearoyllipoteichoic acid (n=24), linked, N-acetyl-D-glucosamine + 0.0018061 Anteisoheptadecanoyllipoteichoic acid (n=24), linked, N-acetyl-D-glucosamine + 0.0018061 Isoheptadecanoyllipoteichoic acid (n=24), linked, N-acetyl-D-glucosamine + 0.0018061 glycerol teichoic acid (n=45), linked, D-ala substituted + 0.0018061 glycerol teichoic acid (n=45), linked, glucose substituted + 0.0018061 glycerol teichoic acid (n=45), linked, unsubstituted + 0.054496 L-tryptophan + 0.30772 L-valine + 0.0079397 Zinc + DNA replication + Protein biosynthesis + 0.0079397 Chloride + RNA transcription → 41.257 H+ + 41.2491 phosphate + 0.18489 Diphosphate + 41.257 ADP + 0.0079397 apoprotein + 0.0079397 Cobinamide + Produced biomass + 0.0079397 5,6-Dimethylbenzimidazole + 0.0072242 Peptidoglycan polymer (n-1 subunits) | cytosol | - | - | -